Ascorbate and aldarate metabolism in Rhodobacter sphaeroides (strain KD131 / KCTC 12085)
Subsystem of Path2Models BMID000000140244, a genome-scale metabolic model of Rhodobacter sphaeroides (strain KD131 / KCTC 12085). It holds 6 reactions and 10 genes.
The model assigns no subsystems; reactions are grouped by the KEGG pathway of their KEGG reaction, so a group may be only a fragment of its pathway. Arrows are two-way because the pipeline did not curate directions.

- H(+) + 3-dehydro-L-gulonate 6-phosphate + ADP ⇌ ATP + 3-dehydro-L-gulonate in the intracellular. ATP:3-dehydro-L-gulonate 6-phosphotransferase (EC 2.7.1.53), encoded by RSKD131_4318.
- H(+) + 5-dehydro-4-deoxy-D-glucarate(2-) ⇌ CO(2) + H2O + 2,5-dioxopentanoate in the intracellular. 5-Dehydro-4-deoxy-D-glucarate hydro-lyase (decarboxylating) (EC 4.2.1.41), encoded by RSKD131_3189 or MetaCyc_GH1P_3240_MONOMER.
- H2O + NADP(+) + 2,5-dioxopentanoate ⇌ 2 H(+) + 2-oxoglutarate + NADPH in the intracellular. 2,5-dioxopentanoate:NADP+ 5-oxidoreductase (EC 1.2.1.-, 1.2.1.26, 1.2.1.3), encoded by RSKD131_0683 or RSKD131_2692 or RSKD131_2898 or RSKD131_3975.
- H2O + UDP-D-glucose(2-) + 2 NAD(+) ⇌ 3 H(+) + 2 NADH(2-) + UDP-alpha-D-glucuronate(3-) in the intracellular. UDP-glucose:NAD+ 6-oxidoreductase (EC 1.1.1.22), encoded by RSKD131_2010 or MetaCyc_GH1P_2036_MONOMER.
- H(+) + NADH(2-) + L-galactono-1,4-lactone ⇌ L-galactopyranose + NAD(+) in the intracellular. L-galactose:NAD+ 1-oxidoreductase (EC 1.1.1.122, 1.1.1.316), encoded by RSKD131_1680.
- 3 H(+) + NADH(2-) + D-glucarate ⇌ D-glucurono-6,3-lactone + 2 H2O + NAD(+) in the intracellular. D-Glucuronolactone:NAD+ oxidoreductase (EC 1.2.1.3), encoded by RSKD131_0683 or RSKD131_2692 or RSKD131_2898 or RSKD131_3975.